# Microbial metabolism in diverse environments - Halomonas sp. FeN2 (part 2 of 3)
KEGG pathway hafn01120
Organism: Halomonas sp. FeN2 (Prokaryotes > Bacteria > other Gammaproteobacteria > Halomonas)
Derived from the reference map by orthology, which does not show that the pathway is active here.
Only part of this genome's gene assignments is listed here.

Further reactions
  3-Hydroxypropionyl-CoA <=> Propenoyl-CoA. 3-Hydroxypropionyl-CoA <=> Propenoyl-CoA + H2O (R03045, EC 4.2.1.17). Catalysed by 3-hydroxyacyl-CoA dehydrogenase / enoyl-CoA hydratase / 3-hydroxybutyryl-CoA epimerase / enoyl-CoA isomerase: fadB.
  Crotonoyl-CoA <=> (S)-3-Hydroxybutanoyl-CoA. (S)-3-Hydroxybutanoyl-CoA <=> Crotonoyl-CoA + H2O (R03026, EC 4.2.1.17). Catalysed by 3-hydroxyacyl-CoA dehydrogenase / enoyl-CoA hydratase / 3-hydroxybutyryl-CoA epimerase / enoyl-CoA isomerase: fadB.
  (S)-3-Hydroxybutanoyl-CoA <=> Acetoacetyl-CoA. (S)-3-Hydroxybutanoyl-CoA + NAD+ <=> Acetoacetyl-CoA + NADH + H+ (R01975, EC 1.1.1.35). Catalysed by 3-hydroxyacyl-CoA dehydrogenase / enoyl-CoA hydratase / 3-hydroxybutyryl-CoA epimerase / enoyl-CoA isomerase: fadB; 3-hydroxyacyl-CoA dehydrogenase: KF947_00350.
  Acetoacetyl-CoA <=> Acetyl-CoA. 2 Acetyl-CoA <=> CoA + Acetoacetyl-CoA (R00238, EC 2.3.1.16, 2.3.1.9). Catalysed by acetyl-CoA C-acetyltransferase: bktB (KF947_02890), KF947_02995, KF947_10730, KF947_13355; acetyl-CoA acyltransferase: fadA.
  Acetoacetyl-CoA <=> (R)-3-Hydroxybutanoyl-CoA. (R)-3-Hydroxybutanoyl-CoA + NADP+ <=> Acetoacetyl-CoA + NADPH + H+ (R01977, EC 1.1.1.36). Catalysed by acetoacetyl-CoA reductase: phbB (KF947_13955).
  Oxaloacetate + Acetyl-CoA <=> Citrate. Citrate + CoA <=> Acetyl-CoA + H2O + Oxaloacetate (R00351, EC 2.3.3.1, 2.3.3.5). Catalysed by citrate synthase: gltA (KF947_17985); 2-methylcitrate synthase: prpC.
  Isocitrate <=> Oxalosuccinate. Isocitrate + NADP+ <=> Oxalosuccinate + NADPH + H+ (R01899, EC 1.1.1.42). Catalysed by isocitrate dehydrogenase: KF947_18235.
  Oxalosuccinate <=> 2-Oxoglutarate. Oxalosuccinate <=> 2-Oxoglutarate + CO2 (R00268, EC 1.1.1.42). Catalysed by isocitrate dehydrogenase: KF947_18235.
  2-Oxoglutarate <=> L-Glutamate. L-Glutamate + NADP+ + H2O <=> 2-Oxoglutarate + Ammonia + NADPH + H+ (R00248, EC 1.4.1.13, 1.4.1.4). Catalysed by glutamate dehydrogenase (NADP+): gdhA (KF947_09290); glutamate synthase (NADPH) large chain: gltB (KF947_15265); glutamate synthase (NADPH) small chain: KF947_15270.
  5-Aminopentanoate <=> 5-Oxopentanoate. 5-Aminopentanoate + 2-Oxoglutarate <=> 5-Oxopentanoate + L-Glutamate (R02274, EC 2.6.1.48). Catalysed by 4-aminobutyrate aminotransferase / (S)-3-amino-2-methylpropionate transaminase / 5-aminovalerate transaminase: gabT (KF947_08210), gabT (KF947_15180).
  5-Oxopentanoate <=> Glutarate. 5-Oxopentanoate + NAD+ + H2O <=> Glutarate + NADH + H+ (R02401, EC 1.2.1.20). Catalysed by succinate-semialdehyde dehydrogenase / glutarate-semialdehyde dehydrogenase: KF947_04905, KF947_08215, gabD (KF947_09175), KF947_21425.
  Glutaryl-CoA <=> Crotonoyl-CoA. Glutaryl-CoA + Electron-transferring flavoprotein <=> Crotonoyl-CoA + Reduced electron-transferring flavoprotein + CO2 (R02488, EC 1.3.8.6). Catalysed by glutaryl-CoA dehydrogenase: KF947_15200.
  L-Lysine <=> D-Lysine (R00460, EC 5.1.1.10). Catalysed by amino-acid racemase: KF947_17485.
  Delta1-Piperideine-2-carboxylate <=> L-Pipecolate. L-Pipecolate + NADP+ <=> Delta1-Piperideine-2-carboxylate + NADPH + H+ (R02203, EC 1.5.1.21). Catalysed by delta1-piperideine-2-carboxylate reductase: KF947_16640.
  2-Oxoadipate <=> (R)-2-Hydroxyglutarate. 2-Oxoadipate + Oxygen <=> (R)-2-Hydroxyglutarate + CO2 (R13011, EC 1.13.11.93). Catalysed by 2-oxoadipate dioxygenase/decarboxylase: KF947_11005.
  4-Methylbenzyl alcohol <=> p-Tolualdehyde. 4-Methylbenzyl alcohol + NAD+ <=> p-Tolualdehyde + NADH + H+ (R05282, EC 1.1.1.90). Catalysed by aryl-alcohol dehydrogenase: KF947_10675.
  2-Methylbenzyl alcohol <=> 2-Methylbenzaldehyde. 2-Methylbenzyl alcohol + NAD+ <=> 2-Methylbenzaldehyde + NADH + H+ (R05348, EC 1.1.1.90). Catalysed by aryl-alcohol dehydrogenase: KF947_10675.
  3-Methylbenzyl alcohol <=> 3-Methylbenzaldehyde. 3-Methylbenzyl alcohol + NAD+ <=> 3-Methylbenzaldehyde + NADH + H+ (R05347, EC 1.1.1.90). Catalysed by aryl-alcohol dehydrogenase: KF947_10675.
  Acetate <=> Acetyl-CoA. ATP + Acetate + CoA <=> AMP + Diphosphate + Acetyl-CoA (R00235, EC 6.2.1.1). Catalysed by acetyl-CoA synthetase: KF947_02985, acs (KF947_06340).
  10-Formyltetrahydrofolate <=> 5,10-Methenyltetrahydrofolate. 5,10-Methenyltetrahydrofolate + H2O <=> 10-Formyltetrahydrofolate + H+ (R01655, EC 3.5.4.9). Catalysed by methylenetetrahydrofolate dehydrogenase (NADP+) / methenyltetrahydrofolate cyclohydrolase: folD (KF947_01045).
  5,10-Methenyltetrahydrofolate <=> 5,10-Methylenetetrahydrofolate. 5,10-Methylenetetrahydrofolate + NADP+ <=> 5,10-Methenyltetrahydrofolate + NADPH (R01220, EC 1.5.1.5). Catalysed by methylenetetrahydrofolate dehydrogenase (NADP+) / methenyltetrahydrofolate cyclohydrolase: folD.
  5,10-Methylenetetrahydrofolate <=> 5-Methyltetrahydrofolate. 5-Methyltetrahydrofolate + NAD+ <=> 5,10-Methylenetetrahydrofolate + NADH + H+ (R07168, EC 1.5.1.54). Catalysed by methylenetetrahydrofolate reductase (NADH): metF (KF947_11880).
  (2R)-3-Sulfolactate <=> 3-Sulfopyruvate. (2R)-3-Sulfolactate + NAD+ <=> 3-Sulfopyruvate + NADH + H+ (R07136, EC 1.1.1.37). Catalysed by malate dehydrogenase: KF947_19055.
  D-Galactonate <=> 2-Dehydro-3-deoxy-D-galactonate. D-Galactonate <=> 2-Dehydro-3-deoxy-D-galactonate + H2O (R03033, EC 4.2.1.6). Catalysed by galactonate dehydratase: dgoD (KF947_02445).
  D-Altronate <=> 2-Dehydro-3-deoxy-D-gluconate. D-Altronate <=> 2-Dehydro-3-deoxy-D-gluconate + H2O (R01540, EC 4.2.1.7). Catalysed by altronate hydrolase: KF947_07505.
  3-Oxopropanoate <=> Acetyl-CoA. 3-Oxopropanoate + CoA + NAD+ <=> Acetyl-CoA + CO2 + NADH + H+ (R00705, EC 1.2.1.18, 1.2.1.27). Catalysed by malonate-semialdehyde dehydrogenase (acetylating) / methylmalonate-semialdehyde dehydrogenase: KF947_04575, KF947_04890, KF947_08100, KF947_08640.
  3-Oxopropanoate <=> Acetyl-CoA. 3-Oxopropanoate + CoA + NADP+ <=> Acetyl-CoA + CO2 + NADPH + H+ (R00706, EC 1.2.1.18). Catalysed by malonate-semialdehyde dehydrogenase (acetylating) / methylmalonate-semialdehyde dehydrogenase: KF947_04575, KF947_04890, KF947_08100, KF947_08640.
  D-Fructose 6-phosphate <=> D-Fructose 1,6-bisphosphate. ATP + D-Fructose 6-phosphate <=> ADP + D-Fructose 1,6-bisphosphate (R00756, EC 2.7.1.11). Catalysed by ATP-dependent phosphofructokinase / diphosphate-dependent phosphofructokinase: KF947_01675.
  Oxaloacetate <=> Phosphoenolpyruvate. ATP + Oxaloacetate <=> ADP + Phosphoenolpyruvate + CO2 (R00341, EC 4.1.1.49). Catalysed by phosphoenolpyruvate carboxykinase (ATP): KF947_18910.
  (S)-Malate <=> Pyruvate + CO2. (S)-Malate + NADP+ <=> Pyruvate + CO2 + NADPH + H+ (R00216, EC 1.1.1.40). Catalysed by malate dehydrogenase (oxaloacetate-decarboxylating)(NADP+): KF947_06505.
  Sulfate <=> Adenylyl sulfate. ATP + Sulfate <=> Diphosphate + Adenylyl sulfate (R00529, EC 2.7.7.4). Catalysed by sulfate adenylyltransferase subunit 1: cysN (KF947_19505); sulfate adenylyltransferase subunit 2: cysD (KF947_19500).
  3'-Phosphoadenylyl sulfate <=> Sulfite. Thioredoxin + 3'-Phosphoadenylyl sulfate <=> Thioredoxin disulfide + Sulfite + Adenosine 3',5'-bisphosphate (R02021, EC 1.8.4.8). Catalysed by phosphoadenosine phosphosulfate reductase: KF947_03290.
  Sulfite <=> Hydrogen sulfide. Hydrogen sulfide + 3 NADP+ + 3 H2O <=> Sulfite + 3 NADPH + 3 H+ (R00858, EC 1.8.1.2). Catalysed by sulfite reductase (NADPH) hemoprotein beta-component: KF947_00735.
  Benzyl alcohol <=> Benzaldehyde. Benzyl alcohol + NAD+ <=> Benzaldehyde + NADH + H+ (R01763, EC 1.1.1.90). Catalysed by aryl-alcohol dehydrogenase: KF947_10675.
  Nitrite <=> Ammonia. Ammonia + 3 NADP+ + 2 H2O <=> Nitrite + 3 NADPH + 3 H+ (R00789, EC 1.7.1.4). Catalysed by nitrite reductase [NAD(P)H] large subunit: KF947_16705.
  Acetaldehyde <=> Acetate. Acetaldehyde + NAD+ + H2O <=> Acetate + NADH + H+ (R00710, EC 1.2.1.3). Catalysed by aldehyde dehydrogenase (NAD+): KF947_08405, KF947_11150.
  Glycolaldehyde <=> Glycolate. Glycolaldehyde + NAD+ + H2O <=> Glycolate + NADH + H+ (R01333, EC 1.2.1.21). Catalysed by lactaldehyde dehydrogenase / glycolaldehyde dehydrogenase: aldA (KF947_16770).
  Glycolate <=> Glyoxylate. Glycolate + NADP+ <=> Glyoxylate + NADPH + H+ (R00465, EC 1.1.1.79). Catalysed by glyoxylate/hydroxypyruvate reductase: KF947_05740.
  Glycolate <=> Glyoxylate. Glycolate + Oxygen <=> Glyoxylate + Hydrogen peroxide (R00475, EC 1.1.3.15). Catalysed by glycolate dehydrogenase FAD-linked subunit: glcD (KF947_06195); glycolate dehydrogenase FAD-binding subunit: glcE (KF947_06200); glycolate dehydrogenase iron-sulfur subunit: glcF (KF947_06205).
  Glycolate <=> Glyoxylate. Glycolate + Acceptor <=> Glyoxylate + Reduced acceptor (R00476, EC 1.1.99.14). Catalysed by glycolate dehydrogenase FAD-linked subunit: glcD; glycolate dehydrogenase FAD-binding subunit: glcE; glycolate dehydrogenase iron-sulfur subunit: glcF.
  Glycolate <=> Glyoxylate. Glycolate + NAD+ <=> Glyoxylate + NADH + H+ (R00717, EC 1.1.1.29). Catalysed by glycerate dehydrogenase: KF947_00940.
  Fumarate + Acetoacetate <=> 4-Fumarylacetoacetate. Acetoacetate + Fumarate <=> 4-Fumarylacetoacetate + H2O (R01364, EC 3.7.1.2). Catalysed by fumarylacetoacetate (FAA) hydrolase: KF947_09435.
  (S)-Malate <=> Glyoxylate. (S)-Malate + CoA <=> Acetyl-CoA + H2O + Glyoxylate (R00472, EC 2.3.3.9). Catalysed by malate synthase: KF947_10230.
  Pyruvate <=> Phosphoenolpyruvate. ATP + Pyruvate <=> ADP + Phosphoenolpyruvate (R00200, EC 2.7.1.40). Catalysed by pyruvate kinase: pyk (KF947_02590), pyk (KF947_06045).
  Pyruvate <=> Acetyl-CoA. Pyruvate + CoA + NAD+ <=> Acetyl-CoA + CO2 + NADH + H+ (R00209, EC 1.2.1.104). Catalysed by pyruvate dehydrogenase E1 component: aceE (KF947_06380); dihydrolipoyl dehydrogenase: lpdA (KF947_18020); pyruvate dehydrogenase E2 component (dihydrolipoyllysine-residue acetyltransferase): aceF (KF947_06375).
  Pyruvate + Succinate semialdehyde <=> 2,4-Dihydroxyhept-2-enedioate. Succinate semialdehyde + Pyruvate <=> 2,4-Dihydroxyhept-2-enedioate (R01647, EC 4.1.2.52). Catalysed by 4-hydroxy-2-oxoheptanedioate aldolase: hpaI (KF947_09170), KF947_16765.
  Succinate semialdehyde <=> Succinate. Succinate semialdehyde + NAD+ + H2O <=> Succinate + NADH + H+ (R00713, EC 1.2.1.16). Catalysed by succinate-semialdehyde dehydrogenase / glutarate-semialdehyde dehydrogenase: KF947_04905, KF947_08215, gabD, KF947_21425.
  Succinate semialdehyde <=> Succinate. Succinate semialdehyde + NADP+ + H2O <=> Succinate + NADPH + H+ (R00714, EC 1.2.1.16, 1.2.1.79). Catalysed by succinate-semialdehyde dehydrogenase / glutarate-semialdehyde dehydrogenase: KF947_04905, KF947_08215, gabD, KF947_21425.
  (S)-3-Hydroxybutanoyl-CoA <=> Acetoacetyl-CoA. (S)-3-Hydroxybutanoyl-CoA + NADP+ <=> Acetoacetyl-CoA + NADPH + H+ (R01976, EC 1.1.1.157). Catalysed by 3-hydroxybutyryl-CoA dehydrogenase: KF947_00295, KF947_17435.
  4-Methylcatechol <=> 3-Methyl-cis,cis-hexadienedioate. 4-Methylcatechol + Oxygen <=> 3-Methyl-cis,cis-hexadienedioate (R05299, EC 1.13.11.1). Catalysed by catechol 1,2-dioxygenase: catA.
  3-Methyl-cis,cis-hexadienedioate <=> 3-Methylmuconolactone (R09229, EC 5.5.1.1). Catalysed by muconate cycloisomerase: KF947_10620.
  L-Glutamate <=> L-Glutamine. 2 L-Glutamate + NADP+ <=> L-Glutamine + 2-Oxoglutarate + NADPH + H+ (R00114, EC 1.4.1.13). Catalysed by glutamate synthase (NADPH) large chain: gltB; glutamate synthase (NADPH) small chain: KF947_15270.
  L-Glutamate <=> 2-Oxoglutarate. L-Glutamate + NAD+ + H2O <=> 2-Oxoglutarate + Ammonia + NADH + H+ (R00243, EC 1.4.1.2). Catalysed by glutamate dehydrogenase: KF947_18295.
  2-Oxoglutarate <=> Succinyl-CoA. 2-Oxoglutarate + CoA + NAD+ <=> Succinyl-CoA + CO2 + NADH + H+ (R08549, EC 1.2.1.105). Catalysed by 2-oxoglutarate dehydrogenase E1 component: KF947_18010; dihydrolipoyl dehydrogenase: lpdA; 2-oxoglutarate dehydrogenase E2 component (dihydrolipoamide succinyltransferase): odhB (KF947_18015).
  4-Aminobutanoate <=> Succinate semialdehyde. 4-Aminobutanoate + 2-Oxoglutarate <=> Succinate semialdehyde + L-Glutamate (R01648, EC 2.6.1.19). Catalysed by 4-aminobutyrate aminotransferase / (S)-3-amino-2-methylpropionate transaminase / 5-aminovalerate transaminase: gabT.
  L-Glutamate <=> L-Glutamyl-tRNA(Glu). tRNA(Glu) + L-Glutamate + ATP <=> L-Glutamyl-tRNA(Glu) + Diphosphate + AMP (R05578, EC 6.1.1.17). Catalysed by glutamyl-tRNA synthetase: KF947_17970.
  L-Glutamyl-tRNA(Glu) <=> (S)-4-Amino-5-oxopentanoate. L-Glutamyl-tRNA(Glu) + NADPH + H+ <=> (S)-4-Amino-5-oxopentanoate + tRNA(Glu) + NADP+ (R04109, EC 1.2.1.70). Catalysed by glutamyl-tRNA reductase: KF947_04345.
  (S)-4-Amino-5-oxopentanoate <=> 5-Aminolevulinate. 5-Aminolevulinate <=> (S)-4-Amino-5-oxopentanoate (R02272, EC 5.4.3.8). Catalysed by glutamate-1-semialdehyde 2,1-aminomutase: hemL (KF947_11505).
  5-Aminolevulinate <=> Porphobilinogen. 2 5-Aminolevulinate <=> Porphobilinogen + 2 H2O (R00036, EC 4.2.1.24). Catalysed by porphobilinogen synthase: hemB (KF947_06585).
  Porphobilinogen <=> Hydroxymethylbilane. 4 Porphobilinogen + H2O <=> Hydroxymethylbilane + 4 Ammonia (R00084, EC 2.5.1.61). Catalysed by hydroxymethylbilane synthase: hemC (KF947_10500).
  Hydroxymethylbilane <=> Uroporphyrinogen III. Hydroxymethylbilane <=> Uroporphyrinogen III + H2O (R03165, EC 4.2.1.75). Catalysed by uroporphyrinogen-III synthase: KF947_10505.
  Uroporphyrinogen III <=> Precorrin 2. 2 S-Adenosyl-L-methionine + Uroporphyrinogen III <=> 2 S-Adenosyl-L-homocysteine + Precorrin 2 (R03194, EC 2.1.1.107). Catalysed by uroporphyrin-III C-methyltransferase: cobA (KF947_16715), cobA (KF947_21695); uroporphyrin-III C-methyltransferase: KF947_10510.
  Isocitrate <=> Glyoxylate. Isocitrate <=> Succinate + Glyoxylate (R00479, EC 4.1.3.1). Catalysed by isocitrate/methylisocitrate lyase: KF947_18195.
  Isocitrate <=> 2-Oxoglutarate. Isocitrate + NAD+ <=> 2-Oxoglutarate + CO2 + NADH + H+ (R00709, EC 1.1.1.41). Catalysed by isocitrate dehydrogenase (NAD+): KF947_05610.
  3-Phospho-D-glycerate <=> 3-Phosphonooxypyruvate. 3-Phospho-D-glycerate + NAD+ <=> 3-Phosphonooxypyruvate + NADH + H+ (R01513, EC 1.1.1.95). Catalysed by D-3-phosphoglycerate dehydrogenase / 2-oxoglutarate reductase: KF947_04520, serA (KF947_09920), KF947_10915.
  Glycerone phosphate <=> Methylglyoxal. Glycerone phosphate <=> Methylglyoxal + Orthophosphate (R01016, EC 4.2.3.3). Catalysed by methylglyoxal synthase: KF947_02595.
  D-Fructose 6-phosphate <=> D-Fructose 1,6-bisphosphate. Diphosphate + D-Fructose 6-phosphate <=> Orthophosphate + D-Fructose 1,6-bisphosphate (R00764, EC 2.7.1.90). Catalysed by ATP-dependent phosphofructokinase / diphosphate-dependent phosphofructokinase: KF947_01675.
  D-Ribose 5-phosphate <=> 5-Phospho-alpha-D-ribose 1-diphosphate. ATP + D-Ribose 5-phosphate <=> AMP + 5-Phospho-alpha-D-ribose 1-diphosphate (R01049, EC 2.7.6.1). Catalysed by ribose-phosphate pyrophosphokinase: KF947_04370.
  Glutaconyl-1-CoA <=> Crotonoyl-CoA. Glutaconyl-1-CoA <=> Crotonoyl-CoA + CO2 (R03028, EC 1.3.8.6, 7.2.4.5). Catalysed by carboxybiotin decarboxylase: KF947_15360.
  L-Serine <=> O-Acetyl-L-serine. L-Serine + Acetyl-CoA <=> O-Acetyl-L-serine + CoA (R00586, EC 2.3.1.30). Catalysed by serine O-acetyltransferase: cysE (KF947_11140), cysE (KF947_14945).
  L-Serine <=> 5,10-Methylenetetrahydromethanopterin. L-Serine + 5,6,7,8-Tetrahydromethanopterin <=> 5,10-Methylenetetrahydromethanopterin + Glycine + H2O (R09099, EC 2.1.2.1). Catalysed by glycine hydroxymethyltransferase: KF947_08940, KF947_18565.
  2-Phospho-D-glycerate <=> 3-Phospho-D-glycerate (R01518, EC 5.4.2.11, 5.4.2.12). Catalysed by 2,3-bisphosphoglycerate-dependent phosphoglycerate mutase: KF947_19315; 2,3-bisphosphoglycerate-independent phosphoglycerate mutase: gpmI (KF947_11745).
  6-Phospho-D-gluconate <=> 6-Phospho-2-dehydro-D-gluconate. 6-Phospho-D-gluconate + NAD+ <=> 6-Phospho-2-dehydro-D-gluconate + NADH + H+ (R02032, EC 1.1.1.43). Catalysed by phosphogluconate 2-dehydrogenase: KF947_19440.
  6-Phospho-D-gluconate <=> 6-Phospho-2-dehydro-D-gluconate. 6-Phospho-D-gluconate + NADP+ <=> 6-Phospho-2-dehydro-D-gluconate + NADPH + H+ (R02034, EC 1.1.1.43). Catalysed by phosphogluconate 2-dehydrogenase: KF947_19440.
  alpha-D-Glucose 6-phosphate <=> beta-D-Fructose 6-phosphate (R02740, EC 5.3.1.9). Catalysed by glucose-6-phosphate isomerase: pgi.
  Toluate <=> cis-1,2-Dihydroxy-4-methylcyclohexa-3,5-diene-1-carboxylate. Toluate + Oxygen + NADPH + H+ <=> cis-1,2-Dihydroxy-4-methylcyclohexa-3,5-diene-1-carboxylate + NADP+ (R05291, EC 1.14.12.-). Catalysed by benzoate/toluate 1,2-dioxygenase subunit alpha: KF947_10575, KF947_10605; benzoate/toluate 1,2-dioxygenase subunit beta: benB.
  cis-1,2-Dihydroxy-4-methylcyclohexa-3,5-diene-1-carboxylate <=> 4-Methylcatechol. cis-1,2-Dihydroxy-4-methylcyclohexa-3,5-diene-1-carboxylate + NADP+ <=> 4-Methylcatechol + CO2 + NADPH + H+ (R05293, EC 1.3.1.67). Catalysed by dihydroxycyclohexadiene carboxylate dehydrogenase: KF947_10590.
  Homogentisate <=> 4-Maleylacetoacetate. Homogentisate + Oxygen <=> 4-Maleylacetoacetate (R02519, EC 1.13.11.5). Catalysed by homogentisate 1,2-dioxygenase: hmgA (KF947_09430).
  4-Maleylacetoacetate <=> 4-Fumarylacetoacetate (R03181, EC 5.2.1.2). Catalysed by maleylacetoacetate isomerase: maiA (KF947_09440).
  Benzene-1,2,4-triol <=> 2-Maleylacetate. Benzene-1,2,4-triol + Oxygen <=> 2-Maleylacetate (R03891, EC 1.13.11.37). Catalysed by hydroxyquinol 1,2-dioxygenase: KF947_00555.
  Benzene-1,2,4-triol <=> 3-Hydroxy-cis,cis-muconate. Benzene-1,2,4-triol + Oxygen <=> 3-Hydroxy-cis,cis-muconate (R04061, EC 1.13.11.37). Catalysed by hydroxyquinol 1,2-dioxygenase: KF947_00555.
  4-Hydroxybenzoate <=> Phenol. 4-Hydroxybenzoate <=> Phenol + CO2 (R01238, EC 4.1.1.61). Catalysed by flavin prenyltransferase: KF947_01890.
  Phenol <=> Catechol. Phenol + Oxygen + NADPH + H+ <=> Catechol + NADP+ + H2O (R00815, EC 1.14.13.7). Catalysed by phenol 2-monooxygenase (NADPH): KF947_09130.
  3,4-Dihydroxybenzoate <=> 3-Carboxy-cis,cis-muconate. 3,4-Dihydroxybenzoate + Oxygen <=> 3-Carboxy-cis,cis-muconate (R01631, EC 1.13.11.3). Catalysed by protocatechuate 3,4-dioxygenase, alpha subunit: pcaG (KF947_10840); protocatechuate 3,4-dioxygenase, beta subunit: pcaH (KF947_10845).
  Formate <=> CO2. Formate + NAD+ <=> H+ + CO2 + NADH (R00519, EC 1.17.1.9). Catalysed by formate dehydrogenase major subunit: KF947_07870, fdhF (KF947_08985), fdhF (KF947_09705); formate dehydrogenase iron-sulfur subunit: fdh3B (KF947_07865), KF947_09700; formate dehydrogenase subunit delta: KF947_09715; formate dehydrogenase subunit gamma: KF947_07860, KF947_09695; formate dehydrogenase beta subunit: KF947_08990.
  4-Hydroxybenzoate <=> 3,4-Dihydroxybenzoate. 4-Hydroxybenzoate + Oxygen + NADPH + H+ <=> 3,4-Dihydroxybenzoate + NADP+ + H2O (R01298, EC 1.14.13.2). Catalysed by p-hydroxybenzoate 3-monooxygenase: pobA (KF947_10655).
  4-Hydroxybenzoate <=> 4-Hydroxybenzoyl-CoA. 4-Hydroxybenzoyl-CoA + H2O <=> 4-Hydroxybenzoate + CoA (R01301, EC 3.1.2.23). Catalysed by 4-hydroxybenzoyl-CoA thioesterase: KF947_18980.
  Benzoate <=> (1R,6S)-1,6-Dihydroxycyclohexa-2,4-diene-1-carboxylate. Benzoate + NADPH + H+ + Oxygen <=> (1R,6S)-1,6-Dihydroxycyclohexa-2,4-diene-1-carboxylate + NADP+ (R05622, EC 1.14.12.10). Catalysed by benzoate/toluate 1,2-dioxygenase subunit alpha: KF947_10575, KF947_10605; benzoate/toluate 1,2-dioxygenase subunit beta: benB.
  Methylamine <=> Formaldehyde. Methylamine + H2O + 2 Amicyanin <=> Formaldehyde + Ammonia + 2 Reduced amicyanin + 2 H+ (R00606, EC 1.4.9.1). Catalysed by quinohemoprotein amine dehydrogenase: peaA (KF947_09345).
  Formaldehyde <=> Formate. Formaldehyde + NAD+ + H2O <=> Formate + NADH + H+ (R00604, EC 1.2.1.46). Catalysed by glutathione-independent formaldehyde dehydrogenase: fdhA (KF947_08995).
  S-(Hydroxymethyl)glutathione <=> S-Formylglutathione. S-(Hydroxymethyl)glutathione + NAD+ <=> S-Formylglutathione + NADH + H+ (R06983, EC 1.1.1.284). Catalysed by S-(hydroxymethyl)glutathione dehydrogenase / alcohol dehydrogenase: KF947_05340.
  S-Formylglutathione <=> Formate. S-Formylglutathione + H2O <=> Formate + Glutathione (R00527, EC 3.1.2.12). Catalysed by S-formylglutathione hydrolase: fghA (KF947_05335).
  3-Cresol <=> 2,3-Dihydroxytoluene. 3-Cresol + Oxygen + NADPH + H+ <=> 2,3-Dihydroxytoluene + NADP+ + H2O (R03566, EC 1.14.13.7). Catalysed by phenol 2-monooxygenase (NADPH): KF947_09130.
  Salicylate <=> Catechol. Salicylate + Oxygen + NADH + H+ <=> Catechol + CO2 + NAD+ + H2O (R00818, EC 1.14.13.1). Catalysed by salicylate hydroxylase: salA (KF947_10630).
  D-Gluconic acid <=> 6-Phospho-D-gluconate. ATP + D-Gluconic acid <=> ADP + 6-Phospho-D-gluconate (R01737, EC 2.7.1.12). Catalysed by gluconokinase: KF947_17515.
  2-Keto-D-gluconic acid <=> 6-Phospho-2-dehydro-D-gluconate. ATP + 2-Keto-D-gluconic acid <=> ADP + 6-Phospho-2-dehydro-D-gluconate (R02658, EC 2.7.1.13). Catalysed by dehydrogluconokinase: KF947_19445.
  2-Dehydro-3-deoxy-D-gluconate <=> (4S)-4,6-Dihydroxy-2,5-dioxohexanoate. 2-Dehydro-3-deoxy-D-gluconate + NAD+ <=> (4S)-4,6-Dihydroxy-2,5-dioxohexanoate + NADH + H+ (R01542, EC 1.1.1.127). Catalysed by 2-dehydro-3-deoxy-D-gluconate 5-dehydrogenase: kduD (KF947_16820).
  L-Aspartate 4-semialdehyde <=> (2S,4S)-4-Hydroxy-2,3,4,5-tetrahydrodipicolinate. L-Aspartate 4-semialdehyde + Pyruvate <=> (2S,4S)-4-Hydroxy-2,3,4,5-tetrahydrodipicolinate + H2O (R10147, EC 4.3.3.7). Catalysed by 4-hydroxy-tetrahydrodipicolinate synthase: KF947_04260, KF947_06415.
  Ectoine <=> 5-Hydroxyectoine. Ectoine + 2-Oxoglutarate + Oxygen <=> 5-Hydroxyectoine + Succinate + CO2 (R08050, EC 1.14.11.55). Catalysed by ectoine hydroxylase: thpD (KF947_06860), thpD (KF947_10350).
  5-Hydroxyectoine <=> (2S,3S)-2-Acetamido-3-hydroxy-4-aminobutyrate. 5-Hydroxyectoine + H2O <=> (2S,3S)-2-Acetamido-3-hydroxy-4-aminobutyrate (R13638, EC 3.5.4.44). Catalysed by ectoine hydrolase: doeA.
  (2S,3S)-2-Acetamido-3-hydroxy-4-aminobutyrate <=> 4-Amino-L-allothreonine. (2S,3S)-2-Acetamido-3-hydroxy-4-aminobutyrate + H2O <=> 4-Amino-L-allothreonine + Acetate (R13639, EC 3.5.1.125). Catalysed by N2-acetyl-L-2,4-diaminobutanoate deacetylase: doeB.
  Pimeloyl-CoA <=> 6-Carboxyhex-2-enoyl-CoA. Pimeloyl-CoA + NAD+ <=> 6-Carboxyhex-2-enoyl-CoA + NADH + H+ (R05311, EC 1.3.1.62). Catalysed by pimeloyl-CoA dehydrogenase large subunit: KF947_00345; pimeloyl-CoA dehydrogenase small subunit: KF947_00340.
  3-Hydroxypimeloyl-CoA <=> 3-Oxopimeloyl-CoA. 3-Hydroxypimeloyl-CoA + NAD+ <=> 3-Oxopimeloyl-CoA + NADH + H+ (R05305, EC 1.1.1.35). Catalysed by 3-hydroxyacyl-CoA dehydrogenase / enoyl-CoA hydratase / 3-hydroxybutyryl-CoA epimerase / enoyl-CoA isomerase: fadB; 3-hydroxyacyl-CoA dehydrogenase: KF947_00350.
  3-Oxopimeloyl-CoA <=> Glutaryl-CoA. 3-Oxopimeloyl-CoA + CoA <=> Glutaryl-CoA + Acetyl-CoA (R05586, EC 2.3.1.16). Catalysed by acetyl-CoA acyltransferase: fadA.
  Xanthine <=> Urate. Xanthine + NAD+ + H2O <=> Urate + NADH + H+ (R02103, EC 1.17.1.4). Catalysed by xanthine dehydrogenase YagR molybdenum-binding subunit: KF947_10245; xanthine dehydrogenase YagS FAD-binding subunit: KF947_10250; xanthine dehydrogenase small subunit: xdhA (KF947_00045); xanthine dehydrogenase large subunit: xdhB (KF947_00040); xanthine dehydrogenase YagT iron-sulfur-binding subunit: paoA (KF947_10255).
  5-Hydroxyisourate <=> 5-Hydroxy-2-oxo-4-ureido-2,5-dihydro-1H-imidazole-5-carboxylate. 5-Hydroxyisourate + H2O <=> 5-Hydroxy-2-oxo-4-ureido-2,5-dihydro-1H-imidazole-5-carboxylate (R06601, EC 3.5.2.17). Catalysed by 5-hydroxyisourate hydrolase: uraH (KF947_06155).
  (S)-Allantoin <=> Allantoate. (S)-Allantoin + H2O <=> Allantoate (R02425, EC 3.5.2.5). Catalysed by allantoinase: puuE (KF947_06090).
  Urea <=> HCO3- + Ammonia. Urea + 2 H2O <=> HCO3- + 2 Ammonia (R13420, EC 3.5.1.5). Catalysed by urease subunit alpha: ureC (KF947_09745); urease subunit beta: KF947_09750; urease subunit gamma: KF947_09755.
  Ammonia <=> L-Glutamine. ATP + L-Glutamate + Ammonia <=> ADP + Orthophosphate + L-Glutamine (R00253, EC 6.3.1.2). Catalysed by glutamine synthetase: glnA (KF947_12770).
  Allantoate <=> (S)-Ureidoglycine. Allantoate + H2O <=> (S)-Ureidoglycine + Ammonia + CO2 (R02423, EC 3.5.3.9). Catalysed by allantoate deiminase: KF947_08265.
  (S)-Ureidoglycine <=> (S)-Ureidoglycolate. (S)-Ureidoglycine + H2O <=> (S)-Ureidoglycolate + Ammonia (R05554, EC 3.5.3.26). Catalysed by (S)-ureidoglycine aminohydrolase: KF947_06055.
  (S)-Allantoin <=> (R)(-)-Allantoin (R03925, EC 5.1.99.3). Catalysed by allantoin racemase: KF947_06095.
  Acrylic acid <=> Propenoyl-CoA. Acetyl-CoA + Acrylic acid <=> Acetate + Propenoyl-CoA (R05509, EC 2.8.3.12). Catalysed by glutaconate CoA-transferase, subunit A: KF947_10870; glutaconate CoA-transferase, subunit B: KF947_10865.
  Acrylic acid <=> Acrylamide. Acrylic acid + Ammonia <=> Acrylamide + H2O (R05551, EC 3.5.1.4). Catalysed by amidase: KF947_09060.
  3'-Phosphoadenylyl sulfate <=> Adenylyl sulfate. 3'-Phosphoadenylyl sulfate + H2O <=> Adenylyl sulfate + Orthophosphate (R00508, EC 3.1.3.7). Catalysed by 3'(2'), 5'-bisphosphate nucleotidase: cysQ (KF947_07215).
  3-Oxoadipate <=> 2-Maleylacetate. 3-Oxoadipate + NAD+ <=> 2-Maleylacetate + NADH + H+ (R02988, EC 1.3.1.32). Catalysed by maleylacetate reductase: KF947_00540.
